A KEGG organism pathway
Organism: Vibrio anguillarum M3 (Prokaryotes > Bacteria > other Gammaproteobacteria > Vibrio)
Genes are placed on KEGG's reference pathway by orthology. The organism may not use every step.
Only part of this genome's gene assignments is listed here.

Reactions:
7-Methyl-3-oxo-6-octenoyl-CoA => 5-Methylhex-4-enoyl-CoA. 7-Methyl-3-oxo-6-octenoyl-CoA + CoA <=> 5-Methylhex-4-enoyl-CoA + Acetyl-CoA (R08091, EC 2.3.1.16). Catalysed by acetyl-CoA acyltransferase: fadA (N175_01200), fadI (N175_10300).
(2E)-5-Methylhexa-2,4-dienoyl-CoA => 3-Hydroxy-5-methylhex-4-enoyl-CoA. (2E)-5-Methylhexa-2,4-dienoyl-CoA + H2O <=> 3-Hydroxy-5-methylhex-4-enoyl-CoA (R08093, EC 4.2.1.17). Catalysed by 3-hydroxyacyl-CoA dehydrogenase / enoyl-CoA hydratase / 3-hydroxybutyryl-CoA epimerase: fadJ (N175_10295); 3-hydroxyacyl-CoA dehydrogenase / enoyl-CoA hydratase / 3-hydroxybutyryl-CoA epimerase / enoyl-CoA isomerase: fadB (N175_01205).
3-Hydroxy-5-methylhex-4-enoyl-CoA => 5-Methyl-3-oxo-4-hexenoyl-CoA. 3-Hydroxy-5-methylhex-4-enoyl-CoA + NAD+ <=> 5-Methyl-3-oxo-4-hexenoyl-CoA + NADH + H+ (R08094, EC 1.1.1.35). Catalysed by 3-hydroxyacyl-CoA dehydrogenase / enoyl-CoA hydratase / 3-hydroxybutyryl-CoA epimerase: fadJ; 3-hydroxyacyl-CoA dehydrogenase / enoyl-CoA hydratase / 3-hydroxybutyryl-CoA epimerase / enoyl-CoA isomerase: fadB.
5-Methyl-3-oxo-4-hexenoyl-CoA => 3-Methylcrotonyl-CoA. 5-Methyl-3-oxo-4-hexenoyl-CoA + CoA <=> 3-Methylcrotonyl-CoA + Acetyl-CoA (R08095, EC 2.3.1.16). Catalysed by acetyl-CoA acyltransferase: fadA, fadI.
cis-2-Methyl-5-isopropylhexa-2,5-dienoyl-CoA => 3-Hydroxy-2,6-dimethyl-5-methylene-heptanoyl-CoA. cis-2-Methyl-5-isopropylhexa-2,5-dienoyl-CoA + H2O <=> 3-Hydroxy-2,6-dimethyl-5-methylene-heptanoyl-CoA (R06411, EC 4.2.1.17). Catalysed by 3-hydroxyacyl-CoA dehydrogenase / enoyl-CoA hydratase / 3-hydroxybutyryl-CoA epimerase: fadJ; 3-hydroxyacyl-CoA dehydrogenase / enoyl-CoA hydratase / 3-hydroxybutyryl-CoA epimerase / enoyl-CoA isomerase: fadB.
trans-2-Methyl-5-isopropylhexa-2,5-dienoyl-CoA => 3-Hydroxy-2,6-dimethyl-5-methylene-heptanoyl-CoA. trans-2-Methyl-5-isopropylhexa-2,5-dienoyl-CoA + H2O <=> 3-Hydroxy-2,6-dimethyl-5-methylene-heptanoyl-CoA (R06412, EC 4.2.1.17). Catalysed by 3-hydroxyacyl-CoA dehydrogenase / enoyl-CoA hydratase / 3-hydroxybutyryl-CoA epimerase: fadJ; 3-hydroxyacyl-CoA dehydrogenase / enoyl-CoA hydratase / 3-hydroxybutyryl-CoA epimerase / enoyl-CoA isomerase: fadB.

This pathway is Pinene, camphor and geraniol degradation - Vibrio anguillarum M3.
KEGG pathway lag00907
Class: Metabolism > Metabolism of terpenoids and polyketides
